bin16.fa_assembly.RAST.mdl (vicru93/Community-scale-metabolic-modelling-in-AD): Peptidoglycan biosynthesis
Organism: an organism or community that the file does not name
6 reactions and 8 genes.
The model file names no subsystems; reactions are grouped by the subsystem or pathway that their identifiers have in BiGG, VMH, KEGG or MetaCyc, so a group may be only a fragment of its pathway.

1. UDP-N-acetylmuramoyl-L-alanyl-D-glutamyl-L-lysine:alanyl-D-alanine, EC 6.3.2.10
   ATP + Ala-Ala + UDP-N-acetylmuramoyl-L-alanyl-gamma-D-glutamyl-L-lysine -> ADP + Phosphate + H+ + UDPMurAc(oyl-L-Ala-D-gamma-Glu-L-Lys-D-Ala-D-Ala)  (cytosol)
   Genes: bin16.fa_assembly.RAST.CDS.893_mRNA and bin16.fa_assembly.RAST.CDS.893
   Rhea 16086; KEGG R04573

2. UDPMurAc(oyl-L-Ala-D-gamma-Glu-L-Lys-D-Ala-D-Ala):undecaprenyl-phosphate phospho-N-acetylmuramoyl-pentapeptide-transferase, EC 2.7.8.13
   Undecaprenylphosphate + UDPMurAc(oyl-L-Ala-D-gamma-Glu-L-Lys-D-Ala-D-Ala) <-> UMP + MurAc(oyl-L-Ala-D-gamma-Glu-L-Lys-D-Ala-D-Ala)-diphospho- undecaprenol  (cytosol)
   Genes: bin16.fa_assembly.RAST.CDS.892_mRNA and bin16.fa_assembly.RAST.CDS.892
   KEGG R05629; MetaNetX MNXR109724, MNXR132731

3. UDP-N-acetylmuramoyl-L-alanyl-gamma-D-glutamyl-meso-2,6-diaminopimeloyl-D-alanyl-D-alanine:undecaprenyl-phosphate phospho-N-acetylmuramoyl-pentapeptide-transferase, EC 2.7.8.13
   Undecaprenylphosphate + UDP-N-acetylmuramoyl-L-alanyl-D-glutamyl-6-carboxy-L-lysyl-D-alanyl- D-alanine <-> UMP + Undecaprenyl-diphospho-N-acetylmuramoyl-L-alanyl-D-glutamyl-meso-2-6-diaminopimeloyl-D-alanyl-D-alanine  (cytosol)
   Genes: bin16.fa_assembly.RAST.CDS.892_mRNA and bin16.fa_assembly.RAST.CDS.892
   Rhea 28387, 28389; KEGG R05630; MetaNetX MNXR142080, MNXR139385

4. UDP-N-acetyl-D-glucosamine:undecaprenyl-diphospho-N-acetylmuramoyl-L-alanyl-gamma-D-glutamyl-meso-2,6-diaminopimeloyl-D-alanyl-D-alanine 4-beta-N-acetylglucosaminlytransferase, EC 2.4.1.227
   UDP-N-acetylglucosamine + Undecaprenyl-diphospho-N-acetylmuramoyl-L-alanyl-D-glutamyl-meso-2-6-diaminopimeloyl-D-alanyl-D-alanine <-> UDP + Undecaprenyl-diphospho-N-acetylmuramoyl--N-acetylglucosamine-L-ala-D-glu-meso-2-6-diaminopimeloyl-D-ala-D-ala  (cytosol)
   Genes: bin16.fa_assembly.RAST.CDS.890 and bin16.fa_assembly.RAST.CDS.890_mRNA
   Rhea 31230; KEGG R05032; MetaNetX MNXR105037, MNXR139325

5. UDP-N-acetyl-D-glucosamine:N-acetyl-alpha-D-muramyl(oyl-L-Ala-gamma-D-Glu-L-Lys-D-Ala-D-Ala)-diphosphoundecaprenol 4-beta-N-acetylglucosaminlytransferase, EC 2.4.1.227
   UDP-N-acetylglucosamine + MurAc(oyl-L-Ala-D-gamma-Glu-L-Lys-D-Ala-D-Ala)-diphospho- undecaprenol <-> UDP + Undecaprenyl-diphospho-N-acetylmuramoyl-(N-acetylglucosamine)-L-alanyl-gamma-D-glutamyl-L-lysyl-D-alanyl-D-alanine  (cytosol)
   Genes: bin16.fa_assembly.RAST.CDS.890 and bin16.fa_assembly.RAST.CDS.890_mRNA
   Rhea 23195; KEGG R05662; MetaNetX MNXR105036

6. Undecaprenyl-diphosphate phosphohydrolase, EC 3.6.1.27
   H2O + Bactoprenyl diphosphate -> Phosphate + 2 H+ + Undecaprenylphosphate  (cytosol)
   Genes: bin16.fa_assembly.RAST.CDS.1292 and bin16.fa_assembly.RAST.CDS.1292_mRNA
   Rhea 28095, 28097; KEGG R05627; MetaNetX MNXR134586, MNXR109723

Genes: bin16.fa_assembly.RAST.CDS.890, bin16.fa_assembly.RAST.CDS.890_mRNA, bin16.fa_assembly.RAST.CDS.892_mRNA, bin16.fa_assembly.RAST.CDS.892, bin16.fa_assembly.RAST.CDS.893_mRNA, bin16.fa_assembly.RAST.CDS.893, bin16.fa_assembly.RAST.CDS.1292, bin16.fa_assembly.RAST.CDS.1292_mRNA